Generated by homology with MetaCyc database (JunGeng/Microbiota-D3): 1-butanol autotrophic biosynthesis (engineered)
Organism: Eubacterium limosum
5 reactions and 5 genes.

1. 2,3-bisphosphoglycerate-independent phosphoglycerate mutase;2,3-bisphosphoglycerate-dependent phosphoglycerate mutase;cofactor-independent phosphoglycerate mutase (3PGAREARR-RXN), EC 5.4.2.12
   2-phospho-D-glycerate <=> 3-phospho-D-glycerate  (system)
   Genes: gpmI [WP_038350857.1]
   Rhea 15904; KEGG R01518

2. phosphoglycerate kinase;3-phosphoglycerate kinase (PHOSGLYPHOS-RXN), EC 2.7.2.3
   ATP + 3-phospho-D-glycerate <=> ADP + 3-phospho-D-glyceroyl-phosphate  (system)
   Genes: WP_038350859.1
   Rhea 14804; KEGG R01512

3. enolase;phosphoglycerate enolase;phosphopyruvate hydratase (2PGADEHYDRAT-RXN), EC 4.2.1.11
   2-phospho-D-glycerate <=> phosphoenolpyruvate + H2O  (system)
   Genes: eno [WP_038353181.1]
   Rhea 10167; KEGG R00658

4. pyruvate kinase (PEPDEPHOS-RXN), EC 2.7.1.40
   ADP + phosphoenolpyruvate + H+ => ATP + pyruvate  (system)
   Genes: pyk [WP_013381358.1]
   Rhea 18157; KEGG R00200

5. pyruvate dehydrogenase (PYRUVDEH-RXN)
   CoA + NAD+ + pyruvate => acetyl-CoA + CO2 + NADH  (system)
   Genes: B2M23_RS13180 [WP_038351974.1]
   Rhea 28042; KEGG R00209

Genes: gpmI, eno, B2M23_RS13180, WP_038350859.1, pyk